One subsystem of 91892.16 (emmamglass/PATHGENN), a genome-scale metabolic model of Legionella pneumophila subsp. fraseri: 6 reactions and 8 genes.
The model file names no subsystems; reactions are grouped by the subsystem or pathway that their identifiers have in BiGG, VMH, KEGG or MetaCyc, so a group may be only a fragment of its pathway.
Gene identifiers with a prefix, such as ote:Oter_1332, appear to be sequence matches in KEGG and can belong to other species.

1. Diacylglycerol Acylhydrolase, EC 3.1.1.3, 3.1.1.79
   1,2-Diacyl-sn-glycerol + H2O <-> Carboxylic acid + H+ + Glyceride  (cytosol)
   Genes: ote:Oter_1332 or ica:Intca_1057 or ome:OLMES_3852

2. Monoacylglycerol Acylhydrolase, EC 3.1.1.23, 3.1.1.79
   Glyceride + H2O <-> Carboxylic acid + H+ + Glycerol  (cytosol)
   Genes: mrm:A7982_13246

3. ATP:glycerol 3-phosphotransferase, EC 2.7.1.30
   ATP + Glycerol <-> ADP + H+ + Glycerol-3-phosphate  (cytosol)
   Genes: lph:LPV_1531

4. Triacylglycerol acylhydrolase, EC 3.1.1.3
   Triglyceride + H2O <-> 1,2-Diacyl-sn-glycerol + H+ + Fatty acid  (cytosol)
   Genes: ote:Oter_1332 or ica:Intca_1057 or ome:OLMES_3852

5. D-Glyceraldehyde:Nad+ Oxidoreductase, EC 1.2.1.3
   D-Glyceraldehyde + H2O + NAD -> NADH + 2 H+ + Glycerate  (cytosol)
   Genes: bxe:Bxe_A0172 or lpf:lpl1304

6. ATP:1,2-diacylglycerol 3-phosphotransferase, EC 2.7.1.107
   ATP + 1,2-Diacyl-sn-glycerol <-> ADP + H+ + 1,2-diacyl-sn-glycerol 3-phosphate  (cytosol)
   Genes: mhua:MCHK_4204

Subsystem: Glycerolipid metabolism